One subsystem of blankName (saracardoso/Metabolic_Models), a genome-scale metabolic model of Homo sapiens: 55 reactions and 11 genes.

1. MAR02942, EC 6.2.1.3
   AMP + lauroyl-CoA + PPi → ATP + CoA + lauric acid  (endoplasmic reticulum)
   Genes: ACSL4 or ACSBG1 or ACSL3 or ACSBG2 or SLC27A2 or ACSL1 or ACSL6 or ACSL5 or MEIKIN Closed in the default model.

2. MAR02943, EC 6.2.1.3
   AMP + PPi + tridecanoyl-CoA → ATP + CoA + tridecylic acid  (endoplasmic reticulum)
   Genes: ACSL4 or ACSBG1 or ACSL3 or ACSBG2 or SLC27A2 or ACSL1 or ACSL6 or ACSL5 or MEIKIN Closed in the default model.

3. MAR02944, EC 6.2.1.3
   AMP + myristoyl-CoA + PPi → ATP + CoA + myristic acid  (endoplasmic reticulum)
   Genes: ACSL4 or ACSBG1 or ACSL3 or ACSBG2 or SLC27A2 or ACSL1 or ACSL6 or ACSL5 or MEIKIN Closed in the default model.

4. MAR02945, EC 6.2.1.3
   5-tetradecenoyl-CoA + AMP + PPi → ATP + CoA + physeteric acid  (endoplasmic reticulum)
   Genes: ACSL4 or ACSBG1 or ACSL3 or ACSBG2 or SLC27A2 or ACSL1 or ACSL6 or ACSL5 or MEIKIN Closed in the default model.

5. MAR02946, EC 6.2.1.3
   (9E)-tetradecenoic acid + ATP + CoA → (9E)-tetradecenoyl-CoA + AMP + PPi  (endoplasmic reticulum)
   Genes: ACSL4 or ACSBG1 or ACSL3 or ACSBG2 or SLC27A2 or ACSL1 or ACSL6 or ACSL5 or MEIKIN Closed in the default model.

6. MAR02947, EC 6.2.1.3
   (7Z)-tetradecenoic acid + ATP + CoA → (7Z)-tetradecenoyl-CoA + AMP + PPi  (endoplasmic reticulum)
   Genes: ACSL4 or ACSBG1 or ACSL3 or ACSBG2 or SLC27A2 or ACSL1 or ACSL6 or ACSL5 or MEIKIN Closed in the default model.

7. MAR02948, EC 6.2.1.3
   AMP + pentadecanoyl-CoA + PPi → ATP + CoA + pentadecylic acid  (endoplasmic reticulum)
   Genes: ACSL4 or ACSBG1 or ACSL3 or ACSBG2 or SLC27A2 or ACSL1 or ACSL6 or ACSL5 or MEIKIN Closed in the default model.

8. MAR02949, EC 6.2.1.3
   AMP + palmitoyl-CoA + PPi → ATP + CoA + palmitate  (endoplasmic reticulum)
   Genes: ACSL4 or ACSBG1 or ACSL3 or ACSBG2 or SLC27A2 or ACSL1 or ACSL6 or ACSL5 or MEIKIN
   Evidence: PMID 8584017, 10548543, 17379924, 17681178, 10548543 Closed in the default model.

9. MAR02951, EC 6.2.1.3
   7-hexadecenoyl-CoA + AMP + PPi → 7-palmitoleic acid + ATP + CoA  (endoplasmic reticulum)
   Genes: ACSL4 or ACSBG1 or ACSL3 or ACSBG2 or SLC27A2 or ACSL1 or ACSL6 or ACSL5 or MEIKIN Closed in the default model.

10. MAR02952, EC 6.2.1.3
   AMP + palmitoleoyl-CoA + PPi → ATP + CoA + palmitolate  (endoplasmic reticulum)
   Genes: ACSL4 or ACSBG1 or ACSL3 or ACSBG2 or SLC27A2 or ACSL1 or ACSL6 or ACSL5 or MEIKIN
   Evidence: PMID 8584017, 9784915, 10479480 Closed in the default model.

11. MAR02954, EC 6.2.1.3
   AMP + heptadecanoyl-CoA + PPi → ATP + CoA + margaric acid  (endoplasmic reticulum)
   Genes: ACSL4 or ACSBG1 or ACSL3 or ACSBG2 or SLC27A2 or ACSL1 or ACSL6 or ACSL5 or MEIKIN Closed in the default model.

12. MAR02955, EC 6.2.1.3
   (10Z)-heptadecenoic acid + ATP + CoA → (10Z)-heptadecenoyl-CoA + AMP + PPi  (endoplasmic reticulum)
   Genes: ACSL4 or ACSBG1 or ACSL3 or ACSBG2 or SLC27A2 or ACSL1 or ACSL6 or ACSL5 or MEIKIN Closed in the default model.

13. MAR02956, EC 6.2.1.3
   9-heptadecenoyl-CoA + AMP + PPi → 9-heptadecylenic acid + ATP + CoA  (endoplasmic reticulum)
   Genes: ACSL4 or ACSBG1 or ACSL3 or ACSBG2 or SLC27A2 or ACSL1 or ACSL6 or ACSL5 or MEIKIN Closed in the default model.

14. MAR02957, EC 6.2.1.3
   AMP + PPi + stearoyl-CoA → ATP + CoA + stearate  (endoplasmic reticulum)
   Genes: ACSL4 or ACSBG1 or ACOT2 or ACSL3 or ACSBG2 or SLC27A2 or ACSL1 or ACSL6 or ACOT4 or ACSL5 or MEIKIN
   Evidence: PMID 8584017 Closed in the default model.

15. MAR02959, EC 6.2.1.3
   ATP + CoA + oleate → AMP + oleoyl-CoA + PPi  (endoplasmic reticulum)
   Genes: ACSL4 or ACSBG1 or ACSL3 or ACSBG2 or SLC27A2 or ACSL1 or ACSL6 or ACSL5 or MEIKIN
   Evidence: PMID 8584017 Closed in the default model.

16. MAR02961, EC 6.2.1.3
   (9E)-octadecenoyl-CoA + AMP + PPi → ATP + CoA + elaidate  (endoplasmic reticulum)
   Genes: ACSL4 or ACSBG1 or ACSL3 or ACSBG2 or SLC27A2 or ACSL1 or ACSL6 or ACSL5 or MEIKIN Closed in the default model.

17. MAR02962, EC 6.2.1.3
   (13Z)-octadecenoic acid + ATP + CoA → (13Z)-octadecenoyl-CoA + AMP + PPi  (endoplasmic reticulum)
   Genes: ACSL4 or ACSBG1 or ACSL3 or ACSBG2 or SLC27A2 or ACSL1 or ACSL6 or ACSL5 or MEIKIN Closed in the default model.

18. MAR02963, EC 6.2.1.3
   AMP + cis-vaccenoyl-CoA + PPi → ATP + cis-vaccenic acid + CoA  (endoplasmic reticulum)
   Genes: ACSL4 or ACSBG1 or ACSL3 or ACSBG2 or SLC27A2 or ACSL1 or ACSL6 or ACSL5 or MEIKIN Closed in the default model.

19. MAR02964, EC 6.2.1.3
   (6Z,9Z)-octadecadienoic acid + ATP + CoA → (6Z,9Z)-octadecadienoyl-CoA + AMP + PPi  (endoplasmic reticulum)
   Genes: ACSL4 or ACSBG1 or ACSL3 or ACSBG2 or SLC27A2 or ACSL1 or ACSL6 or ACSL5 or MEIKIN Closed in the default model.

20. MAR02965, EC 6.2.1.3
   AMP + nonadecanoyl-CoA + PPi → ATP + CoA + nonadecylic acid  (endoplasmic reticulum)
   Genes: ACSL4 or ACSBG1 or ACSL3 or ACSBG2 or SLC27A2 or ACSL1 or ACSL6 or ACSL5 or MEIKIN Closed in the default model.

21. MAR02966, EC 6.2.1.3
   AMP + eicosanoyl-CoA + PPi → ATP + CoA + eicosanoate  (endoplasmic reticulum)
   Genes: ACSL4 or ACSBG1 or ACSL3 or ACSBG2 or SLC27A2 or ACSL1 or ACSL6 or ACSL5 or MEIKIN Closed in the default model.

22. MAR02967, EC 6.2.1.3
   (11Z)-eicosenoyl-CoA + AMP + PPi → ATP + cis-gondoic acid + CoA  (endoplasmic reticulum)
   Genes: ACSL4 or ACSBG1 or ACSL3 or ACSBG2 or SLC27A2 or ACSL1 or ACSL6 or ACSL5 or MEIKIN Closed in the default model.

23. MAR02968, EC 6.2.1.3
   (13Z)-eicosenoic acid + ATP + CoA → (13Z)-eicosenoyl-CoA + AMP + PPi  (endoplasmic reticulum)
   Genes: ACSL4 or ACSBG1 or ACSL3 or ACSBG2 or SLC27A2 or ACSL1 or ACSL6 or ACSL5 or MEIKIN Closed in the default model.

24. MAR02969, EC 6.2.1.3
   9-eicosenoic acid + ATP + CoA → 9-eicosenoyl-CoA + AMP + PPi  (endoplasmic reticulum)
   Genes: ACSL4 or ACSBG1 or ACSL3 or ACSBG2 or SLC27A2 or ACSL1 or ACSL6 or ACSL5 or MEIKIN Closed in the default model.

25. MAR02970, EC 6.2.1.3
   (8Z,11Z)-eicosadienoyl-CoA + AMP + PPi → 8,11-eicosadienoic acid + ATP + CoA  (endoplasmic reticulum)
   Genes: ACSL4 or ACSBG1 or ACSL3 or ACSBG2 or SLC27A2 or ACSL1 or ACSL6 or ACSL5 or MEIKIN Closed in the default model.

26. MAR02971, EC 6.2.1.3
   (5Z,8Z,11Z)-eicosatrienoyl-CoA + AMP + PPi → ATP + CoA + mead acid  (endoplasmic reticulum)
   Genes: ACSL4 or ACSBG1 or ACSL3 or ACSBG2 or SLC27A2 or ACSL1 or ACSL6 or ACSL5 or MEIKIN Closed in the default model.

27. MAR02972, EC 6.2.1.3
   AMP + heneicosanoyl-CoA + PPi → ATP + CoA + henicosanoic acid  (endoplasmic reticulum)
   Genes: ACSL4 or ACSBG1 or ACSL3 or ACSBG2 or SLC27A2 or ACSL1 or ACSL6 or ACSL5 or MEIKIN Closed in the default model.

28. MAR02973, EC 6.2.1.3
   AMP + docosanoyl-CoA + PPi → ATP + behenic acid + CoA  (endoplasmic reticulum)
   Genes: ACSL4 or ACSBG1 or ACSL3 or ACSBG2 or SLC27A2 or ACSL1 or ACSL6 or ACSL5 or MEIKIN Closed in the default model.

29. MAR02974, EC 6.2.1.3
   (13Z)-docosenoyl-CoA + AMP + PPi → ATP + cis-erucic acid + CoA  (endoplasmic reticulum)
   Genes: ACSL4 or ACSBG1 or ACSL3 or ACSBG2 or SLC27A2 or ACSL1 or ACSL6 or ACSL5 or MEIKIN Closed in the default model.

30. MAR02975, EC 6.2.1.3
   (11Z)-docosenoyl-CoA + AMP + PPi → ATP + cis-cetoleic acid + CoA  (endoplasmic reticulum)
   Genes: ACSL4 or ACSBG1 or ACSL3 or ACSBG2 or SLC27A2 or ACSL1 or ACSL6 or ACSL5 or MEIKIN Closed in the default model.

31. MAR02976, EC 6.2.1.3
   AMP + PPi + tricosanoyl-CoA → ATP + CoA + tricosanoic acid  (endoplasmic reticulum)
   Genes: ACSL4 or ACSBG1 or ACSL3 or ACSBG2 or SLC27A2 or ACSL1 or ACSL6 or ACSL5 or MEIKIN Closed in the default model.

32. MAR02977, EC 6.2.1.3
   AMP + PPi + tetracosanoyl-CoA → ATP + CoA + lignocerate  (endoplasmic reticulum)
   Genes: ACSL4 or ACSBG1 or ACSL3 or ACSBG2 or SLC27A2 or ACSL1 or ACSL6 or ACSL5 or MEIKIN Closed in the default model.

33. MAR02978, EC 6.2.1.3
   (15Z)-tetracosenoyl-CoA + AMP + PPi → ATP + CoA + nervonic acid  (endoplasmic reticulum)
   Genes: ACSL4 or ACSBG1 or ACSL3 or ACSBG2 or SLC27A2 or ACSL1 or ACSL6 or ACSL5 or MEIKIN Closed in the default model.

34. MAR02979, EC 6.2.1.3
   AMP + hexacosanoyl-CoA + PPi → ATP + cerotic acid + CoA  (endoplasmic reticulum)
   Genes: ACSL4 or ACSBG1 or ACSL3 or ACSBG2 or SLC27A2 or ACSL1 or ACSL6 or ACSL5 or MEIKIN Closed in the default model.

35. MAR02980, EC 6.2.1.3
   AMP + hexacosenoyl-CoA + PPi → ATP + CoA + ximenic acid  (endoplasmic reticulum)
   Genes: ACSL4 or ACSBG1 or ACSL3 or ACSBG2 or SLC27A2 or ACSL1 or ACSL6 or ACSL5 or MEIKIN Closed in the default model.

36. MAR02981, EC 6.2.1.3
   AMP + linolenoyl-CoA + PPi → ATP + CoA + linolenate  (endoplasmic reticulum)
   Genes: ACSL4 or ACSBG1 or ACSL3 or ACSBG2 or SLC27A2 or ACSL1 or ACSL6 or ACSL5 or MEIKIN Closed in the default model.

37. MAR02982, EC 6.2.1.3
   (6Z,9Z,12Z,15Z)-octadecatetraenoyl-CoA + AMP + PPi ⇌ ATP + CoA + stearidonic acid  (endoplasmic reticulum)
   Genes: ACSL4 or ACSBG1 or ACSL3 or ACSBG2 or SLC27A2 or ACSL1 or ACSL6 or ACSL5 or MEIKIN

38. MAR02983, EC 6.2.1.3
   (8Z,11Z,14Z,17Z)-eicosatetraenoyl-CoA + AMP + PPi → ATP + CoA + omega-3-arachidonic acid  (endoplasmic reticulum)
   Genes: ACSL4 or ACSBG1 or ACSL3 or ACSBG2 or SLC27A2 or ACSL1 or ACSL6 or ACSL5 or MEIKIN Closed in the default model.

39. MAR02984, EC 6.2.1.3
   (5Z,8Z,11Z,14Z,17Z)-eicosapentaenoyl-CoA + AMP + PPi ⇌ ATP + CoA + EPA  (endoplasmic reticulum)
   Genes: ACSL4 or ACSBG1 or ACSL3 or ACSBG2 or SLC27A2 or ACSL1 or ACSL6 or ACSL5 or MEIKIN
   Evidence: PMID 10479480, 9784915, 10479480, 9784915

40. MAR02985, EC 6.2.1.3
   (7Z,10Z,13Z,16Z,19Z)-docosapentaenoyl-CoA + AMP + PPi → ATP + CoA + DPA  (endoplasmic reticulum)
   Genes: ACSL4 or ACSBG1 or ACSL3 or ACSBG2 or SLC27A2 or ACSL1 or ACSL6 or ACSL5 or MEIKIN Closed in the default model.

41. MAR02986, EC 6.2.1.3
   (9Z,12Z,15Z,18Z,21Z)-TPA + ATP + CoA → (9Z,12Z,15Z,18Z,21Z)-tetracosapentaenoyl-CoA + AMP + PPi  (endoplasmic reticulum)
   Genes: ACSL4 or ACSBG1 or ACSL3 or ACSBG2 or SLC27A2 or ACSL1 or ACSL6 or ACSL5 or MEIKIN Closed in the default model.

42. MAR02987, EC 6.2.1.3
   (6Z,9Z,12Z,15Z,18Z,21Z)-THA + ATP + CoA → (6Z,9Z,12Z,15Z,18Z,21Z)-tetracosahexaenoyl-CoA + AMP + PPi  (endoplasmic reticulum)
   Genes: ACSL4 or ACSBG1 or ACSL3 or ACSBG2 or SLC27A2 or ACSL1 or ACSL6 or ACSL5 or MEIKIN
   Evidence: PMID 9784915, 9784915 Closed in the default model.

43. MAR02988, EC 6.2.1.3
   (4Z,7Z,10Z,13Z,16Z,19Z)-docosahexaenoyl-CoA + AMP + PPi → ATP + CoA + DHA  (endoplasmic reticulum)
   Genes: ACSL4 or ACSBG1 or ACSL3 or ACSBG2 or SLC27A2 or ACSL1 or ACSL6 or ACSL5 or MEIKIN Closed in the default model.

44. MAR02989, EC 6.2.1.3
   (11Z,14Z,17Z)-eicosatrienoic acid + ATP + CoA → (11Z,14Z,17Z)-eicosatrienoyl-CoA + AMP + PPi  (endoplasmic reticulum)
   Genes: ACSL4 or ACSBG1 or ACSL3 or ACSBG2 or SLC27A2 or ACSL1 or ACSL6 or ACSL5 or MEIKIN Closed in the default model.

45. MAR02990, EC 6.2.1.3
   13,16,19-docosatrienoic acid + ATP + CoA → 13,16,19-docosatrienoyl-CoA + AMP + PPi  (endoplasmic reticulum)
   Genes: ACSL4 or ACSBG1 or ACSL3 or ACSBG2 or SLC27A2 or ACSL1 or ACSL6 or ACSL5 or MEIKIN Closed in the default model.

46. MAR02991, EC 6.2.1.3
   AMP + linoleoyl-CoA + PPi ⇌ ATP + CoA + linoleate  (endoplasmic reticulum)
   Genes: ACSL4 or ACSBG1 or ACSL3 or ACSBG2 or SLC27A2 or ACSL1 or ACSL6 or ACSL5 or MEIKIN
   Evidence: PMID 8584017

47. MAR02992, EC 6.2.1.3
   AMP + gamma-linolenoyl-CoA + PPi → ATP + CoA + gamma-linolenate  (endoplasmic reticulum)
   Genes: ACSL4 or ACSBG1 or ACSL3 or ACSBG2 or SLC27A2 or ACSL1 or ACSL6 or ACSL5 or MEIKIN
   Evidence: PMID 8584017 Closed in the default model.

48. MAR02994, EC 6.2.1.3
   AMP + dihomo-gamma-linolenoyl-CoA + PPi ⇌ ATP + CoA + dihomo-gamma-linolenate  (endoplasmic reticulum)
   Genes: ACSL4 or ACSBG1 or ACSL3 or ACSBG2 or SLC27A2 or ACSL1 or ACSL6 or ACSL5 or MEIKIN

49. MAR02996, EC 6.2.1.3
   AMP + arachidonyl-CoA + PPi → arachidonate + ATP + CoA  (endoplasmic reticulum)
   Genes: ACSL4 or ACSBG1 or ACSL3 or ACSBG2 or SLC27A2 or ACSL1 or ACSL6 or ACSL5 or MEIKIN
   Evidence: PMID 8584017, 12525535, 11889465 Closed in the default model.

50. MAR02998, EC 6.2.1.3
   (7Z,10Z,13Z,16Z)-docosatetraenoyl-CoA + AMP + PPi → adrenic acid + ATP + CoA  (endoplasmic reticulum)
   Genes: ACSL4 or ACSBG1 or ACSL3 or ACSBG2 or SLC27A2 or ACSL1 or ACSL6 or ACSL5 or MEIKIN Closed in the default model.

51. MAR02999, EC 6.2.1.3
   (9Z,12Z,15Z,18Z)-TTA + ATP + CoA → (9Z,12Z,15Z,18Z)-tetracosatetraenoyl-CoA + AMP + PPi  (endoplasmic reticulum)
   Genes: ACSL4 or ACSBG1 or ACSL3 or ACSBG2 or SLC27A2 or ACSL1 or ACSL6 or ACSL5 or MEIKIN Closed in the default model.

52. MAR03000, EC 6.2.1.3
   (6Z,9Z,12Z,15Z,18Z)-TPA + ATP + CoA → (6Z,9Z,12Z,15Z,18Z)-tetracosapentaenoyl-CoA + AMP + PPi  (endoplasmic reticulum)
   Genes: ACSL4 or ACSBG1 or ACSL3 or ACSBG2 or SLC27A2 or ACSL1 or ACSL6 or ACSL5 or MEIKIN
   Evidence: PMID 10479480, 9784915, 10479480, 9784915 Closed in the default model.

53. MAR03001, EC 6.2.1.3
   (4Z,7Z,10Z,13Z,16Z)-DPA + ATP + CoA → (4Z,7Z,10Z,13Z,16Z)-docosapentaenoyl-CoA + AMP + PPi  (endoplasmic reticulum)
   Genes: ACSL4 or ACSBG1 or ACSL3 or ACSBG2 or SLC27A2 or ACSL1 or ACSL6 or ACSL5 or MEIKIN Closed in the default model.

54. MAR03002, EC 6.2.1.3
   (11Z,14Z)-eicosadienoic acid + ATP + CoA → (11Z,14Z)-eicosadienoyl-CoA + AMP + PPi  (endoplasmic reticulum)
   Genes: ACSL4 or ACSBG1 or ACSL3 or ACSBG2 or SLC27A2 or ACSL1 or ACSL6 or ACSL5 or MEIKIN Closed in the default model.

55. MAR03003, EC 6.2.1.3
   (13Z,16Z)-docosadienoic acid + ATP + CoA → (13Z,16Z)-docosadienoyl-CoA + AMP + PPi  (endoplasmic reticulum)
   Genes: ACSL4 or ACSBG1 or ACSL3 or ACSBG2 or SLC27A2 or ACSL1 or ACSL6 or ACSL5 or MEIKIN Closed in the default model.

Genes: ACSL4, ACSBG1, ACSL3, ACSBG2, SLC27A2, ACSL1, ACSL6, ACSL5, MEIKIN, ACOT2, ACOT4

Subsystem: Fatty acid activation (endoplasmic reticular)